Pathway: Sesquiterpenoid and triterpenoid biosynthesis - Synechocystis sp. PCC 6803 GT-S
KEGG pathway syy00909
Organism: Synechocystis sp. PCC 6803 GT-S (Prokaryotes > Bacteria > Cyanobacteriota > Synechocystis)
The steps and any description are KEGG's general ones. This genome's genes are matched to them by orthology.
Class: Metabolism > Metabolism of terpenoids and polyketides

Sesquiterpenoids (C15 terpenoids) are a group of terpenoids consisting of three isoprene units. They are derive from farnesyl diphosphate (FPP) and can be cyclized to produce various skeletal structures. Sesquiterpenoid biosynthesis begins with the loss of diphosphate from FPP under the action of sesquiterpene synthesis enzymes, generating an allylic cation that is highly susceptible to intramolecular attacks. Cyclization of the farnesyl cation may take place onto either of the remaining double bonds with the result that 6-, 10-, or 11-membered rings may be formed. Many sesquiterpenoids have been isolated from plants, fungi, marine organisms, and Streptomyces species. This map shows a few examples of acyclic and cyclic sesquiterpenoids.

## Reactions
  trans,trans-Farnesyl diphosphate => Presqualene diphosphate. 2 trans,trans-Farnesyl diphosphate <=> Diphosphate + Presqualene diphosphate (R00702, EC 2.5.1.21). Catalysed by farnesyl-diphosphate farnesyltransferase: sll0513 (SYNGTS_2857).
  Presqualene diphosphate => Squalene. Presqualene diphosphate + NADPH + H+ <=> Diphosphate + Squalene + NADP+ (R02872, EC 2.5.1.21). Catalysed by farnesyl-diphosphate farnesyltransferase: sll0513.
  Squalene <=> Diploptene (R07322, EC 5.4.99.17). Catalysed by squalene-hopene/tetraprenyl-beta-curcumene cyclase: shc (SYNGTS_1402).
  Squalene => Diplopterol. Squalene + H2O <=> Diplopterol (R07323, EC 4.2.1.129). Catalysed by squalene-hopene/tetraprenyl-beta-curcumene cyclase: shc.

## Compounds on the reference map, across all species
trans,trans-Farnesyl diphosphate; Squalene; (S)-2,3-Epoxysqualene; (2E,6E)-Farnesol; Pentalenene; Trichodiene; Aristolochene; (2Z,6E)-Farnesol; Presqualene diphosphate; 2-trans,6-trans-Farnesal; PR-toxin; Nivalenol; Tetrahymanol; Diplopterol; Diploptene; delta-Cadinene; Gossypol; alpha-Amyrin; beta-Amyrin; Lupeol; Taraxerol; Costunolide; Capsidiol; beta-Caryophyllene; alpha-Farnesene; beta-Farnesene; Germacrene B; Humulene; Longifolene; Nerolidol; beta-Selinene; Solavetivone; Vetispiradiene; Amorpha-4,11-diene; (+)-Germacrene A; (-)-Germacrene D; (1E,4S,5E,7R)-Germacra-1(10),5-dien-11-ol; (+)-epi-Isozizaene; Geosmin; (S)-beta-Bisabolene; gamma-Bisabolene; gamma-Humulene; (+)-Valencene; (5S)-Albaflavenol; Albaflavenone; (5R)-Albaflavenol; 8-epi-Cedrol; Germacra-1(10),4,11(13)-trien-12-ol; Germacrene A acid; 5-Epiaristolochene; Solavetivol; 24-Hydroxy-beta-amyrin; (+)-alpha-Santalene; (+)-alpha-Barbatene; (+)-delta-Selinene; (3R,6E)-Nerolidol; Germacrene C; (E)-gamma-Bisabolene; (E)-alpha-Bisabolene; (S)-beta-Macrocarpene; cis-Muurola-3,5-diene; Patchoulol; Isomultiflorenol; Cucurbitadienol; Protostadienol; Arabidiol; Dammarenediol-II; Thalianol; Germanicol; Dammara-20,24-diene; Camelliol C; Lupan-3beta,20-diol; (+)-beta-Chamigrene; Parkeol; Pentalen-13-al; (+)-beta-Caryophyllene; (+)-Caryolan-1-ol; 7-epi-alpha-Selinene; 5-epi-alpha-Selinene; Avermitilol; Achilleol B; alpha-seco-Amyrin; Marneral; beta-seco-Amyrin; Tirucalla-7,24-dien-3beta-ol; Baruol; (E)-2-epi-beta-Caryophyllene; (+)-epi-alpha-Bisabolol; (+)-Thujopsene

## Related pathways
  Steroid biosynthesis; Terpenoid backbone biosynthesis
